# Purine metabolism - Xylella fastidiosa subsp. sandyi Ann-1
KEGG pathway xfs00230
Organism: Xylella fastidiosa subsp. sandyi Ann-1 (Prokaryotes > Bacteria > other Gammaproteobacteria > Xylella)
Derived from the reference map by orthology, which does not show that the pathway is active here.
Class: Metabolism > Nucleotide metabolism

## De novo purine biosynthesis, PRPP + glutamine => IMP (module M00048, complete in this genome)
1. 5-Phospho-alpha-D-ribose 1-diphosphate + L-Glutamine => 5-Phosphoribosylamine. 5-Phosphoribosylamine + Diphosphate + L-Glutamate <=> L-Glutamine + 5-Phospho-alpha-D-ribose 1-diphosphate + H2O (R01072, EC 2.4.2.14). Catalysed by amidophosphoribosyltransferase: D934_09705.
2. 5-Phosphoribosylamine => 5'-Phosphoribosylglycinamide. ATP + 5-Phosphoribosylamine + Glycine <=> ADP + Orthophosphate + 5'-Phosphoribosylglycinamide (R04144, EC 6.3.4.13). Catalysed by phosphoribosylamine---glycine ligase: D934_09830.
3. 5'-Phosphoribosylglycinamide => 5'-Phosphoribosyl-N-formylglycinamide. 10-Formyltetrahydrofolate + 5'-Phosphoribosylglycinamide <=> Tetrahydrofolate + 5'-Phosphoribosyl-N-formylglycinamide (R04325, EC 2.1.2.2). Catalysed by phosphoribosylglycinamide formyltransferase 1: purN (D934_11950).
4. 5'-Phosphoribosyl-N-formylglycinamide => 2-(Formamido)-N1-(5'-phosphoribosyl)acetamidine. ATP + 5'-Phosphoribosyl-N-formylglycinamide + L-Glutamine + H2O <=> ADP + Orthophosphate + 2-(Formamido)-N1-(5'-phosphoribosyl)acetamidine + L-Glutamate (R04463, EC 6.3.5.3). Catalysed by phosphoribosylformylglycinamidine synthase: D934_04765.
5. 2-(Formamido)-N1-(5'-phosphoribosyl)acetamidine => Aminoimidazole ribotide. ATP + 2-(Formamido)-N1-(5'-phosphoribosyl)acetamidine <=> ADP + Orthophosphate + Aminoimidazole ribotide (R04208, EC 6.3.3.1). Catalysed by phosphoribosylformylglycinamidine cyclo-ligase: D934_11945.
6. Aminoimidazole ribotide => 5-Carboxyamino-1-(5-phospho-D-ribosyl)imidazole. ATP + Aminoimidazole ribotide + HCO3- <=> ADP + Orthophosphate + 5-Carboxyamino-1-(5-phospho-D-ribosyl)imidazole (R07404, EC 6.3.4.18). Catalysed by 5-(carboxyamino)imidazole ribonucleotide synthase: D934_00370.
7. 5-Carboxyamino-1-(5-phospho-D-ribosyl)imidazole <=> 1-(5-Phospho-D-ribosyl)-5-amino-4-imidazolecarboxylate (R07405, EC 5.4.99.18). Catalysed by 5-(carboxyamino)imidazole ribonucleotide mutase: D934_00375.
8. 1-(5-Phospho-D-ribosyl)-5-amino-4-imidazolecarboxylate <=> 1-(5'-Phosphoribosyl)-5-amino-4-(N-succinocarboxamide)-imidazole. ATP + 1-(5-Phospho-D-ribosyl)-5-amino-4-imidazolecarboxylate + L-Aspartate <=> ADP + Orthophosphate + 1-(5'-Phosphoribosyl)-5-amino-4-(N-succinocarboxamide)-imidazole (R04591, EC 6.3.2.6). Catalysed by phosphoribosylaminoimidazole-succinocarboxamide synthase: D934_01835.
9. 1-(5'-Phosphoribosyl)-5-amino-4-(N-succinocarboxamide)-imidazole <=> 1-(5'-Phosphoribosyl)-5-amino-4-imidazolecarboxamide. 1-(5'-Phosphoribosyl)-5-amino-4-(N-succinocarboxamide)-imidazole <=> Fumarate + 1-(5'-Phosphoribosyl)-5-amino-4-imidazolecarboxamide (R04559, EC 4.3.2.2). Catalysed by adenylosuccinate lyase: D934_10305.
10. 1-(5'-Phosphoribosyl)-5-amino-4-imidazolecarboxamide => 1-(5'-Phosphoribosyl)-5-formamido-4-imidazolecarboxamide. 10-Formyltetrahydrofolate + 1-(5'-Phosphoribosyl)-5-amino-4-imidazolecarboxamide <=> Tetrahydrofolate + 1-(5'-Phosphoribosyl)-5-formamido-4-imidazolecarboxamide (R04560, EC 2.1.2.3). Catalysed by phosphoribosylaminoimidazolecarboxamide formyltransferase / IMP cyclohydrolase: purH (D934_09825).
11. 1-(5'-Phosphoribosyl)-5-formamido-4-imidazolecarboxamide <=> IMP. IMP + H2O <=> 1-(5'-Phosphoribosyl)-5-formamido-4-imidazolecarboxamide (R01127, EC 3.5.4.10). Catalysed by phosphoribosylaminoimidazolecarboxamide formyltransferase / IMP cyclohydrolase: purH.

## Guanine ribonucleotide biosynthesis, IMP => GDP,GTP (module M00050, complete in this genome)
1. IMP => Xanthosine 5'-phosphate. IMP + NAD+ + H2O <=> Xanthosine 5'-phosphate + NADH + H+ (R01130, EC 1.1.1.205). Catalysed by IMP dehydrogenase: D934_11325.
2. Xanthosine 5'-phosphate => GMP. ATP + Xanthosine 5'-phosphate + Ammonia <=> AMP + Diphosphate + GMP (R01230, EC 6.3.5.2). Catalysed by GMP synthase (glutamine-hydrolysing): guaA (D934_11320), D934_12045. Alternatively: ATP + Xanthosine 5'-phosphate + L-Glutamine + H2O <=> AMP + Diphosphate + GMP + L-Glutamate (R01231, EC 6.3.5.2). Catalysed by GMP synthase (glutamine-hydrolysing): guaA, D934_12045.
3. GMP <=> GDP. ATP + GMP <=> ADP + GDP (R00332, EC 2.7.4.8). Catalysed by guanylate kinase: D934_10555.
4. GDP <=> GTP. ATP + GDP <=> ADP + GTP (R00330, EC 2.7.4.6). Catalysed by nucleoside-diphosphate kinase: D934_08245.

## Adenine ribonucleotide biosynthesis, IMP => ADP,ATP (module M00049, complete in this genome)
1. IMP => N6-(1,2-Dicarboxyethyl)-AMP. GTP + IMP + L-Aspartate <=> GDP + Orthophosphate + N6-(1,2-Dicarboxyethyl)-AMP (R01135, EC 6.3.4.4). Catalysed by adenylosuccinate synthase: D934_08235.
2. N6-(1,2-Dicarboxyethyl)-AMP => AMP. N6-(1,2-Dicarboxyethyl)-AMP <=> Fumarate + AMP (R01083, EC 4.3.2.2). Catalysed by adenylosuccinate lyase: D934_10305.
3. AMP <=> ADP. ATP + AMP <=> 2 ADP (R00127, EC 2.7.4.3). Catalysed by adenylate kinase: D934_02135.
4. ADP <=> ATP. ATP + NDP <=> ADP + Nucleoside triphosphate (R00331, EC 2.7.4.6). Catalysed by nucleoside-diphosphate kinase: D934_08245.

## Deoxyribonucleotide biosynthesis, ADP/GDP/CDP/UDP => dATP/dGTP/dCTP/dUTP (module M00053, complete in this genome)
1. ADP => dADP. dADP + Thioredoxin disulfide + H2O <=> Thioredoxin + ADP (R02017, EC 1.17.4.1). Catalysed by ribonucleoside-diphosphate reductase alpha chain: D934_03540; ribonucleoside-diphosphate reductase beta chain: D934_03545.
2. dADP <=> dATP. ATP + dADP <=> ADP + dATP (R01137, EC 2.7.4.6). Catalysed by nucleoside-diphosphate kinase: D934_08245.
3. New starting compound: GDP => dGDP. dGDP + Thioredoxin disulfide + H2O <=> GDP + Thioredoxin (R02019, EC 1.17.4.1). Catalysed by ribonucleoside-diphosphate reductase alpha chain: D934_03540; ribonucleoside-diphosphate reductase beta chain: D934_03545.
4. dGDP <=> dGTP. ATP + dGDP <=> ADP + dGTP (R01857, EC 2.7.4.6). Catalysed by nucleoside-diphosphate kinase: D934_08245.
5. New starting compound: CDP => dCDP. dCDP + Thioredoxin disulfide + H2O <=> Thioredoxin + CDP (R02024, EC 1.17.4.1). Catalysed by ribonucleoside-diphosphate reductase alpha chain: D934_03540; ribonucleoside-diphosphate reductase beta chain: D934_03545.
6. dCDP => dCTP. ATP + dCDP <=> ADP + dCTP (R02326, EC 2.7.4.6). Catalysed by nucleoside-diphosphate kinase: D934_08245.
7. New starting compound: UDP => dUDP. dUDP + Thioredoxin disulfide + H2O <=> Thioredoxin + UDP (R02018, EC 1.17.4.1). Catalysed by ribonucleoside-diphosphate reductase alpha chain: D934_03540; ribonucleoside-diphosphate reductase beta chain: D934_03545.
8. dUDP => dUTP. ATP + dUDP <=> ADP + dUTP (R02331, EC 2.7.4.6). Catalysed by nucleoside-diphosphate kinase: D934_08245.

## Adenine ribonucleotide degradation, AMP => Urate (module M00958, partly present)
1. AMP => IMP. Reaction R00181. No gene is listed for this step.
2. IMP => Inosine. IMP + H2O <=> Inosine + Orthophosphate (R01126, EC 3.1.3.5). Catalysed by 5'-nucleotidase: D934_10170; 5'/3'-nucleotidase: surE (D934_12920).
3. From the substrate of step 1: AMP => Adenosine. AMP + H2O <=> Adenosine + Orthophosphate (R00183, EC 3.1.3.5). Catalysed by 5'-nucleotidase: D934_10170; 5'/3'-nucleotidase: surE.
4. Adenosine => Inosine. Adenosine + H2O <=> Inosine + Ammonia (R01560, EC 3.5.4.4). Catalysed by purine-nucleoside/S-methyl-5'-thioadenosine phosphorylase / adenosine deaminase: D934_05480.
5. Inosine <=> Hypoxanthine. Inosine + Orthophosphate <=> Hypoxanthine + alpha-D-Ribose 1-phosphate (R01863, EC 2.4.2.1). Catalysed by purine-nucleoside/S-methyl-5'-thioadenosine phosphorylase / adenosine deaminase: D934_05480.
6. Hypoxanthine => Xanthine. Reaction R01768 or R01769. No gene is listed for this step.
7. Xanthine => Urate. Reaction R02103 or R02107. No gene is listed for this step.

## Guanine ribonucleotide degradation, GMP => Urate (module M00959, partly present)
1. GMP => Guanosine. GMP + H2O <=> Guanosine + Orthophosphate (R01227, EC 3.1.3.5). Catalysed by 5'-nucleotidase: D934_10170; 5'/3'-nucleotidase: surE.
2. Guanosine <=> Guanine. Guanosine + Orthophosphate <=> Guanine + alpha-D-Ribose 1-phosphate (R02147, EC 2.4.2.1). Catalysed by purine-nucleoside/S-methyl-5'-thioadenosine phosphorylase / adenosine deaminase: D934_05480.
3. Guanine => Xanthine. Reaction R01676. No gene is listed for this step.
4. Xanthine => Urate. Reaction R02103 or R02107. No gene is listed for this step.

## Further reactions
  D-Ribose 5-phosphate => 5-Phospho-alpha-D-ribose 1-diphosphate. ATP + D-Ribose 5-phosphate <=> AMP + 5-Phospho-alpha-D-ribose 1-diphosphate (R01049, EC 2.7.6.1). Catalysed by ribose-phosphate pyrophosphokinase: D934_00270.
  AMP => Adenine. AMP + H2O <=> Adenine + D-Ribose 5-phosphate (R00182, EC 3.2.2.4). Catalysed by pyrimidine/purine-5'-nucleotide nucleosidase: D934_08305.
  Hypoxanthine => IMP. IMP + Diphosphate <=> Hypoxanthine + 5-Phospho-alpha-D-ribose 1-diphosphate (R01132, EC 2.4.2.8). Catalysed by hypoxanthine phosphoribosyltransferase: D934_11005.
  dAMP <=> dADP. ATP + dAMP <=> ADP + dADP (R01547, EC 2.7.4.3). Catalysed by adenylate kinase: D934_02135.
  dAMP <=> Deoxyadenosine. dAMP + H2O <=> Deoxyadenosine + Orthophosphate (R02088, EC 3.1.3.5). Catalysed by 5'-nucleotidase: D934_10170; 5'/3'-nucleotidase: surE.
  Adenosine <=> Adenine. Adenosine + Orthophosphate <=> Adenine + alpha-D-Ribose 1-phosphate (R01561, EC 2.4.2.1). Catalysed by purine-nucleoside/S-methyl-5'-thioadenosine phosphorylase / adenosine deaminase: D934_05480.
  Xanthine => Xanthosine 5'-phosphate. Xanthosine 5'-phosphate + Diphosphate <=> Xanthine + 5-Phospho-alpha-D-ribose 1-diphosphate (R02142, EC 2.4.2.8). Catalysed by hypoxanthine phosphoribosyltransferase: D934_11005.
  Xanthosine 5'-phosphate => Xanthosine. Xanthosine 5'-phosphate + H2O <=> Xanthosine + Orthophosphate (R02719, EC 3.1.3.5). Catalysed by 5'-nucleotidase: D934_10170; 5'/3'-nucleotidase: surE.
  P1,P4-Bis(5'-adenosyl)tetraphosphate => ADP. P1,P4-Bis(5'-adenosyl)tetraphosphate + H2O <=> 2 ADP (R00125, EC 3.6.1.41). Catalysed by bis(5'-nucleosyl)-tetraphosphatase (symmetrical): D934_12530.
  ATP => AMP. ATP + H2O <=> AMP + Diphosphate (R00087, EC 3.6.1.9). Catalysed by nucleoside triphosphate diphosphatase: D934_01760.
  Guanine => GMP. GMP + Diphosphate <=> Guanine + 5-Phospho-alpha-D-ribose 1-diphosphate (R01229, EC 2.4.2.8). Catalysed by hypoxanthine phosphoribosyltransferase: D934_11005.
  dGTP => dGMP. dGTP + H2O <=> dGMP + Diphosphate (R01855, EC 3.6.1.-). Catalysed by XTP/dITP diphosphohydrolase: D934_10540.
  dGMP <=> Deoxyguanosine. dGMP + H2O <=> Deoxyguanosine + Orthophosphate (R01968, EC 3.1.3.5). Catalysed by 5'-nucleotidase: D934_10170; 5'/3'-nucleotidase: surE.
  dGMP <=> dGDP. ATP + dGMP <=> ADP + dGDP (R02090, EC 2.7.4.8). Catalysed by guanylate kinase: D934_10555.
  N6-Succino-2-amino-2'-deoxyadenylate => dZMP. N6-Succino-2-amino-2'-deoxyadenylate <=> dZMP + Fumarate (R12851, EC 4.3.2.2). Catalysed by adenylosuccinate lyase: D934_10305.
  dZMP => dZDP. dZMP + ATP <=> dZDP + ADP (R12852, EC 2.7.4.8). Catalysed by guanylate kinase: D934_10555.
  dZDP => dZTP. dZDP + ATP <=> dZTP + ADP (R12853, EC 2.7.4.6). Catalysed by nucleoside-diphosphate kinase: D934_08245.
  GTP => GMP. GTP + H2O <=> GMP + Diphosphate (R00426, EC 3.6.1.9). Catalysed by nucleoside triphosphate diphosphatase: D934_01760.
  GTP => Guanosine 3'-diphosphate 5'-triphosphate. ATP + GTP <=> AMP + Guanosine 3'-diphosphate 5'-triphosphate (R00429, EC 2.7.6.5). Catalysed by GTP pyrophosphokinase: D934_04050; GTP diphosphokinase / guanosine-3',5'-bis(diphosphate) 3'-diphosphatase: D934_08730.
  Guanosine 3'-diphosphate 5'-triphosphate <=> Guanosine 3',5'-bis(diphosphate). Guanosine 3'-diphosphate 5'-triphosphate + H2O <=> Guanosine 3',5'-bis(diphosphate) + Orthophosphate (R03409, EC 3.6.1.11, 3.6.1.40). Catalysed by exopolyphosphatase / guanosine-5'-triphosphate,3'-diphosphate pyrophosphatase: D934_00020.
  Guanosine 3',5'-bis(diphosphate) <=> GDP. Guanosine 3',5'-bis(diphosphate) + H2O <=> GDP + Diphosphate (R00336, EC 3.1.7.2). Catalysed by GTP diphosphokinase / guanosine-3',5'-bis(diphosphate) 3'-diphosphatase: D934_08730.
  IDP <=> ITP. ATP + IDP <=> ADP + ITP (R00722, EC 2.7.4.6). Catalysed by nucleoside-diphosphate kinase: D934_08245.
  ITP => IMP. ITP + H2O <=> IMP + Diphosphate (R00720, EC 3.6.1.66). Catalysed by XTP/dITP diphosphohydrolase: D934_10540; nucleoside triphosphate diphosphatase: D934_01760.
  ADP-ribose => D-Ribose 5-phosphate. ADP-ribose + H2O <=> AMP + D-Ribose 5-phosphate (R01054, EC 3.6.1.13, 3.6.1.-). Catalysed by ADP-ribose diphosphatase: D934_09965; ADP compounds hydrolase: D934_01770.
  alpha-D-Ribose 1-phosphate <=> D-Ribose 5-phosphate (R01057, EC 5.4.2.2). Catalysed by phosphomannomutase / phosphoglucomutase: D934_01580, D934_02080.
  XTP => Xanthosine 5'-phosphate. XTP + H2O <=> Xanthosine 5'-phosphate + Diphosphate (R02720, EC 3.6.1.66). Catalysed by XTP/dITP diphosphohydrolase: D934_10540.
  dIDP <=> dITP. ATP + dIDP <=> ADP + dITP (R03530, EC 2.7.4.6). Catalysed by nucleoside-diphosphate kinase: D934_08245.
  dITP => 2'-Deoxyinosine 5'-phosphate. dITP + H2O <=> 2'-Deoxyinosine 5'-phosphate + Diphosphate (R03531, EC 3.6.1.66). Catalysed by XTP/dITP diphosphohydrolase: D934_10540.
  3'-AMP => Adenosine. 3'-AMP + H2O <=> Adenosine + Orthophosphate (R01562, EC 3.1.3.6). Catalysed by 5'/3'-nucleotidase: surE.
  Guanosine 3'-phosphate => Guanosine. Guanosine 3'-phosphate + H2O <=> Guanosine + Orthophosphate (R02148, EC 3.1.3.6). Catalysed by 5'/3'-nucleotidase: surE.
  Sulfate => Adenylyl sulfate. ATP + Sulfate <=> Diphosphate + Adenylyl sulfate (R00529, EC 2.7.7.4). Catalysed by bifunctional enzyme CysN/CysC: D934_10565; sulfate adenylyltransferase subunit 2: D934_10570.
  Adenylyl sulfate => 3'-Phosphoadenylyl sulfate. ATP + Adenylyl sulfate <=> ADP + 3'-Phosphoadenylyl sulfate (R00509, EC 2.7.1.25). Catalysed by bifunctional enzyme CysN/CysC: D934_10565.

## Modules complete in this genome
  De novo purine biosynthesis, PRPP + glutamine => IMP (M00048)
  Adenine ribonucleotide biosynthesis, IMP => ADP,ATP (M00049)
  Guanine ribonucleotide biosynthesis, IMP => GDP,GTP (M00050)
  Deoxyribonucleotide biosynthesis, ADP/GDP/CDP/UDP => dATP/dGTP/dCTP/dUTP (M00053)
  PRPP biosynthesis, ribose-5P => PRPP (M00005)
